Xenobiotic tolerance in an organism or community that the file does not name
Subsystem of SRR9222274.asm1 (Gibbons-Lab/2021_microbiome_course_data), a genome-scale metabolic model of an organism or community that the file does not name. It holds 11 reactions and 2 genes.
The model file names no subsystems; reactions are grouped by the subsystem or pathway that their identifiers have in BiGG, VMH, KEGG or MetaCyc, so a group may be only a fragment of its pathway.

1. TNT nitroreductase 4 Hydroxylamino 2 6 dinitrotoluene
   H+ + 2 Nicotinamide adenine dinucleotide phosphate - reduced + 2 4 6 Trinitrotoluene -> 4 Hydroxylamino 2 6 dinitrotoluene + H2O + 2 Nicotinamide adenine dinucleotide phosphate  (cytosol)
   Genes: k141_46_60

2. 2 4 6 dinitrotoluene meisenheimer dihydrideTNT derived hydroxylamines condensation
   4 Hydroxylamino 2 6 dinitrotoluene + 2 4 6 trinitrotoluene Meisenheimer dihydride complex -> N N bis 3 5 dinitrotolyl amine + H2O + Nitrite  (cytosol)
   Genes: none (spontaneous)

3. N N bis 3 5 dinitrotolyl  amine extrusion pump
   N N bis 3 5 dinitrotolyl amine [cytosol] + H+ [periplasm] -> N N bis 3 5 dinitrotolyl amine [extracellular space] + H+ [cytosol]
   Genes: k141_129_80

4. TNT nitroreductase 4 Hydroxylamino 2 6 dinitrotoluene
   H+ + 2 Nicotinamide adenine dinucleotide - reduced + 2 4 6 Trinitrotoluene -> 4 Hydroxylamino 2 6 dinitrotoluene + H2O + 2 Nicotinamide adenine dinucleotide  (cytosol)
   Genes: k141_46_60

5. TNT nitroreductase 2 Hydroxylamino 4 6 dinitrotoluene
   H+ + 2 Nicotinamide adenine dinucleotide phosphate - reduced + 2 4 6 Trinitrotoluene -> 2 Hydroxylamino 4 6 dinitrotoluene + H2O + 2 Nicotinamide adenine dinucleotide phosphate  (cytosol)
   Genes: k141_46_60

6. 2 4 6 dinitrotoluene meisenheimer dihydrideTNT derived hydroxylamines condensation
   2 Hydroxylamino 4 6 dinitrotoluene + 2 4 6 trinitrotoluene Meisenheimer dihydride complex -> N 2 methyl 3 5 dinitrophenyl 4 methyl 3 5 dinitroaniline + H2O + Nitrite  (cytosol)
   Genes: none (spontaneous)

7. N  2 methyl 3 5 dinitrophenyl  4 methyl 3 5 dinitroaniline extrusion pump
   N 2 methyl 3 5 dinitrophenyl 4 methyl 3 5 dinitroaniline [cytosol] + H+ [periplasm] -> N 2 methyl 3 5 dinitrophenyl 4 methyl 3 5 dinitroaniline [extracellular space] + H+ [cytosol]
   Genes: k141_129_80

8. TNT nitroreductase 2 Hydroxylamino 4 6 dinitrotoluene
   H+ + 2 Nicotinamide adenine dinucleotide - reduced + 2 4 6 Trinitrotoluene -> 2 Hydroxylamino 4 6 dinitrotoluene + H2O + 2 Nicotinamide adenine dinucleotide  (cytosol)
   Genes: k141_46_60

9. TNT nitroreductase Meisenheimer monohydride complex forming
   H+ + Nicotinamide adenine dinucleotide phosphate - reduced + 2 2 4 6 Trinitrotoluene -> Nicotinamide adenine dinucleotide phosphate + 2 2 4 6 Trinitrotoluene Meisenheimer monohydride complex  (cytosol)
   Genes: k141_46_60

10. TNT nitroreductase Meisenheimer dihydride complex forming
   H+ + Nicotinamide adenine dinucleotide phosphate - reduced + 2 2 4 6 Trinitrotoluene Meisenheimer monohydride complex -> Nicotinamide adenine dinucleotide phosphate + 2 2 4 6 trinitrotoluene Meisenheimer dihydride complex  (cytosol)
   Genes: k141_46_60

11. 2 4 6 trinitrotoluene extrusion pump
   H+ [periplasm] + 2 4 6 Trinitrotoluene [cytosol] -> H+ [cytosol] + 2 4 6 Trinitrotoluene [extracellular space]
   Genes: k141_129_80

Genes: k141_129_80, k141_46_60